Starch and sucrose metabolism in Alistipes putredinis DSM 17216
Subsystem of 445970.5 (emmamglass/ProbioticsAndWomensHealth), a genome-scale metabolic model of Alistipes putredinis DSM 17216. It holds 6 reactions and 6 genes.
The model file names no subsystems; reactions are grouped by the subsystem or pathway that their identifiers have in BiGG, VMH, KEGG or MetaCyc, so a group may be only a fragment of its pathway.
Identifiers like mhi:Mhar_1198 are KEGG genes, often of other species, which seem to stand in for this genome's matching genes.

1. 1,4-alpha-D-Glucan:orthophosphate alpha-D-glucosyltransferase (rxn31426_c), EC 2.4.1.1
   Amylose + Glucose-1-phosphate <-> Starch + Phosphate  (cytosol)
   Genes: mhi:Mhar_1198 or afd:Alfi_1237

2. beta-D-Glucose 1-phosphate 1,6-phosphomutase (rxn01967_c), EC 5.4.2.6
   beta-D-Glucose 1-phosphate <-> beta-D-Glucose 6-phosphate  (cytosol)
   Genes: afd:Alfi_2991

3. Hexokinase (rxn38344_c), EC 2.7.1.1, 2.7.1.4
   FRUCTOSE + ATP <-> ADP + H+ + 6-O-phosphonato-beta-D-fructofuranose  (cytosol)
   Genes: bme:BMEI1779

4. Isomaltose 6-alpha-D-glucanohydrolase (rxn15233_c), EC 3.2.1.10
   Brachiose + H2O <-> beta-D-Glucose + ALPHA-D-GLUCOSE  (cytosol)
   Genes: pdi:BDI_0930

5. UDP glucuronic epimerase (rxn38824_c), EC 5.1.3.6
   UDPglucuronate <-> UDPgalacturonate  (cytosol)
   Genes: als:DJ013_07640

6. UDPglucose:D-fructose 2-alpha-D-glucosyltransferase (rxn00579_c), EC 2.4.1.13
   UDP-glucose + D-Fructose <-> UDP + Sucrose  (cytosol)